Path2Models BMID000000141568: Glutathione metabolism
Organism: Gluconacetobacter diazotrophicus (strain ATCC 49037 / DSM 5601 / PAl5)
21 reactions and 46 genes.
The model assigns no subsystems; reactions are grouped by the KEGG pathway of their KEGG reaction, so a group may be only a fragment of its pathway. Arrows are two-way because the pipeline did not curate directions.

- H(+) + 6-O-phosphono-D-glucono-1,5-lactone + NADPH <-> NADP(+) + beta-D-glucose 6-phosphate(2-) in the intracellular. D-glucose-6-phosphate:NADP+ 1-oxidoreductase (EC 1.1.1.49), encoded by GDI_0288 or GDI_1408 or GDI_3177 or MetaCyc_GJPS_295_MONOMER or MetaCyc_GJPS_1431_MONOMER or MetaCyc_GJPS_3232_MONOMER.
- CO(2) + D-ribulose 5-phosphate(2-) + NADPH <-> 6-phosphonatooxy-D-gluconate + NADP(+) in the intracellular. 6-phospho-D-gluconate:NADP+ 2-oxidoreductase (decarboxylating) (EC 1.1.1.-, 1.1.1.44), encoded by GDI_0287 or MetaCyc_GJPS_294_MONOMER or MetaCyc_GJPS_2205_MONOMER.
- H(+) + 6-phospho-2-dehydro-D-gluconate(3-) + NADPH <-> 6-phosphonatooxy-D-gluconate + NADP(+) in the intracellular. 6-phospho-D-gluconate:NADP+ 2-oxidoreductase (EC 1.1.1.43), encoded by MetaCyc_GJPS_3491_MONOMER.
- CO(2) + 2-oxoglutarate + NADPH <-> NADP(+) + isocitrate(3-) in the intracellular. Isocitrate:NADP+ oxidoreductase (decarboxylating) (EC 1.1.1.42), encoded by GDI_0904 or GDI_1991.
- H(+) + glutathione disulfide(2-) + NADPH <-> NADP(+) + 2 glutathione in the intracellular. glutathione:NADP+ oxidoreductase (EC 1.6.4.2, 1.8.1.7), encoded by GDI_2216 or MetaCyc_GJPS_2254_MONOMER or MetaCyc_GJPS_2320_MONOMER.
- hydrogen peroxide + 2 glutathione <-> glutathione disulfide(2-) + 2 H2O in the intracellular. glutathione:hydrogen-peroxide oxidoreductase (EC 1.11.1.9), encoded by GDI_2077 or MetaCyc_GJPS_2114_MONOMER.
- lipid + glutathione disulfide(2-) + 2 H2O <-> alkyl hydroperoxide + 2 glutathione in the intracellular. glutathione:lipid-hydroperoxide oxidoreductase (EC 1.11.1.12), encoded by MetaCyc_GJPS_2114_MONOMER.
- H(+) + glutathione + ADP + phosphate <-> glycine + ATP + L-gamma-glutamyl-L-cysteinate(1-) in the intracellular. gamma-L-glutamyl-L-cysteine:glycine ligase (ADP-forming) (EC 6.3.2.3), encoded by GDI_2103 or MetaCyc_GJPS_2140_MONOMER.
- H(+) + L-gamma-glutamyl-L-cysteinate(1-) + ADP + phosphate <-> ATP + L-cysteine zwitterion + L-glutamate in the intracellular. L-glutamate:L-cysteine gamma-ligase (ADP-forming) (EC 6.3.2.2), encoded by GDI_3250 or MetaCyc_GJPS_3309_MONOMER.
- H2O + L-cysteinylglycine <-> glycine + L-cysteine zwitterion in the intracellular. L-cysteinylglycine dipeptidase (EC 3.4.11.1, 3.4.11.2, 3.4.11.23, 3.4.13.-, 3.4.13.18, 3.4.13.3), encoded by GDI_1467 or GDI_2028 or GDI_3320.
- H2O + R-S-Cysteinylglycine <-> S-alkyl-L-cysteine + glycine in the intracellular. R04951 (EC 3.4.11.1, 3.4.11.2, 3.4.11.23, 3.4.13.-), encoded by GDI_1467 or GDI_2028 or GDI_3320.
- H2O + R-S-Glutathione <-> H(+) + R-S-Cysteinylglycine + L-glutamate in the intracellular. (5-Glutamyl)-peptide:amino-acid 5-glutamyltransferase (EC 2.3.2.2), encoded by GDI_1996 or GDI_2297 or GDI_3471.
- H2O + glutathione <-> L-cysteinylglycine + L-glutamate in the intracellular. glutathione gamma-glutamylaminopeptidase (EC 2.3.2.2, 3.4.11.4, 3.4.19.13), encoded by GDI_1996 or GDI_2297 or GDI_3471.
- H(+) + an L-amino acid + glutathione <-> 5-L-glutamyl amino acid + L-cysteinylglycine in the intracellular. glutathione:L-amino-acid 5-glutamyltransferase (EC 2.3.2.2), encoded by GDI_1996 or GDI_2297 or GDI_3471 or MetaCyc_GJPS_2033_MONOMER or MetaCyc_GJPS_2337_MONOMER or MetaCyc_GJPS_3530_MONOMER.
- H(+) + an L-amino acid + 5-oxo-L-prolinate <-> 5-L-glutamyl amino acid in the intracellular. (5-L-Glutamyl)-L-amino-acid 5-glutamyltransferase (cyclizing) (EC 2.3.2.4), no gene assigned.
- 2 H2O + ATP + 5-oxo-L-prolinate <-> H(+) + ADP + L-glutamate + phosphate in the intracellular. 5-oxo-L-proline amidohydrolase (ATP-hydrolysing) (EC 3.5.2.9), encoded by MetaCyc_GJPS_204_MONOMER or MetaCyc_GJPS_205_MONOMER.
- hexyl group + R-S-Glutathione <-> glutathione + RX in the intracellular. RX:glutathione R-transferase (EC 2.5.1.18), encoded by GDI_0242 or GDI_1003 or GDI_2281 or GDI_2368 or GDI_2768 or GDI_2774 or GDI_3164 or GDI_3206 or GDI_3936.
- H(+) + L-ornithinium(1+) <-> putrescine + CO(2) in the intracellular. L-ornithine carboxy-lyase (putrescine-forming) (EC 4.1.1.17), encoded by GDI_1352 or MetaCyc_GJPS_1375_MONOMER.
- H(+) + spermidine(3+) + 5'-S-methyl-5'-thioadenosine <-> putrescine + S-adenosylmethioninaminium in the intracellular. S-adenosylmethioninamine:putrescine 3-aminopropyltransferase (EC 2.5.1.16), encoded by GDI_2319 or MetaCyc_GJPS_481_MONOMER or MetaCyc_GJPS_2359_MONOMER.
- H(+) + 5'-S-methyl-5'-thioadenosine + spermine(4+) <-> spermidine(3+) + S-adenosylmethioninaminium in the intracellular. S-adenosylmethioninamine:spermidine 3-aminopropyltransferase (EC 2.5.1.16, 2.5.1.22), encoded by GDI_2319 or MetaCyc_GJPS_2359_MONOMER.
- H(+) + 5'-S-methyl-5'-thioadenosine + aminopropylcadaverine <-> S-adenosylmethioninaminium + cadaverine in the intracellular. S-adenosylmethioninamine:cadaverine 3-aminopropyltransferase (EC 2.5.1.16), encoded by GDI_2319.